SRR9219922.asm1 (Gibbons-Lab/2021_microbiome_course_data): Secondary transporters
Organism: an organism or community that the file does not name
10 reactions and 9 genes.
The model file names no subsystems; reactions are grouped by the subsystem or pathway that their identifiers have in BiGG, VMH, KEGG or MetaCyc, so a group may be only a fragment of its pathway.

1. ABG4t2
   4-aminobenzoate-glutamate [extracellular space] + H+ [extracellular space] -> 4-aminobenzoate-glutamate [cytosol] + H+ [cytosol]
   Genes: k141_267_36

2. CAt6
   Calcium [cytosol] + Sodium [extracellular space] <-> Calcium [extracellular space] + Sodium [cytosol]
   Genes: k141_326_27

3. CELBt2
   Cellobiose [extracellular space] + H+ [extracellular space] -> Cellobiose [cytosol] + H+ [cytosol]
   Genes: k141_326_9

4. GALt2_3
   Beta D-Galactose [extracellular space] + H+ [extracellular space] -> Beta D-Galactose [cytosol] + H+ [cytosol]
   Genes: k141_326_9

5. GLCAt2
   Alpha D-glucose [extracellular space] + H+ [extracellular space] -> Alpha D-glucose [cytosol] + H+ [cytosol]
   Genes: k141_326_9

6. MALt3r
   H+ [extracellular space] + L-Malate [cytosol] -> H+ [cytosol] + L-Malate [extracellular space]
   Genes: k141_31_17 or k141_378_4

7. D sorbitol transport in via proton symport
   H+ [extracellular space] + D-Sorbitol [extracellular space] -> H+ [cytosol] + D-Sorbitol [cytosol]
   Genes: k141_326_9 or k141_398_10

8. XANt3
   Uracil [extracellular space] + Xanthine [extracellular space] -> Uracil [cytosol] + Xanthine [cytosol]
   Genes: k141_243_3

9. Major Facilitator(MFS) TCDB:2.A.18.6.3
   L-Aspartate [extracellular space] + Sodium [extracellular space] -> L-Aspartate [cytosol] + Sodium [cytosol]
   Genes: k141_212_26

10. Major Facilitator(MFS) TCDB:2.A.1.14.6
   Sodium [extracellular space] + Phosphate [extracellular space] -> Sodium [cytosol] + Phosphate [cytosol]
   Genes: k141_92_8